# Sulfur cycle - Hyphomicrobium nitrativorans
KEGG pathway hni01320
Organism: Hyphomicrobium nitrativorans (Prokaryotes > Bacteria > Alphaproteobacteria > Hyphomicrobium)
Projected from a reference pathway through KEGG orthologs, so not all of it need apply to this organism.
Class: Pathway map

Sulfur is one of the six most common chemical elements CHNOPS that constitute living organisms. This map shows a biogeochemical cycle of sulfur compounds and how different microorganisms are responsible for chemical transformations under different environments including atmospheric, hydrospheric and lithospheric environments. Details of chemical reactions and responsible enzymes are shown in map00920 for Sulfur metabolism. Here chemical transformations are represented by KEGG modules, including sulfur reduction from elemental sulfur to hydrogen sulfide by sulfur-reducing bacteria and archaea, sulfide oxidation from hydrogen sulfide to elemental sulfur by sulfur-oxidizing phototrophs, sulfur oxidataion from thiosulfate to sulfate by sulfur-oxidizing chemotrophs, dissimilatory sulfate reduction by sulfate-reducing bacteria and archaea, and assimilatory sulfate reduction by both prokaryotes and eukaryotes excluding animals.

## Assimilatory sulfate reduction, sulfate => H2S (module M00176, partly present)
(1) Sulfate => Adenylyl sulfate. ATP + Sulfate <=> Diphosphate + Adenylyl sulfate (R00529, EC 2.7.7.4). Catalysed by sulfate adenylyltransferase subunit 1: W911_13100; sulfate adenylyltransferase subunit 2: W911_13095.
(2) Adenylyl sulfate => 3'-Phosphoadenylyl sulfate. Reaction R00509. No gene is listed for this step.
(3) 3'-Phosphoadenylyl sulfate => Sulfite. Thioredoxin + 3'-Phosphoadenylyl sulfate <=> Thioredoxin disulfide + Sulfite + Adenosine 3',5'-bisphosphate (R02021, EC 1.8.4.8). Catalysed by phosphoadenosine phosphosulfate reductase: W911_13090.
(4) Sulfite => Hydrogen sulfide. Hydrogen sulfide + 3 NADP+ + 3 H2O <=> Sulfite + 3 NADPH + 3 H+ (R00858, EC 1.8.1.2). Catalysed by sulfite reductase (NADPH) flavoprotein alpha-component: W911_01350, W911_13120; sulfite reductase (NADPH) hemoprotein beta-component: W911_13115.

## Further reactions
* Thiosulfate => Sulfate. Thiosulfate + 5 H2O + 8 Ferricytochrome c <=> 2 Sulfate + 8 Ferrocytochrome c + 10 H+ (R10151). Catalysed by sulfur-oxidizing protein SoxY: W911_11575, W911_12645, W911_13300, W911_16180, W911_17315; sulfur-oxidizing protein SoxZ: W911_11580.
* Hydrogen sulfide => L-Cysteine. O-Acetyl-L-serine + Hydrogen sulfide <=> L-Cysteine + Acetate (R00897, EC 2.5.1.47). Catalysed by cysteine synthase: W911_03200, W911_13590.

## Modules complete in this genome
* Cysteine biosynthesis, serine => cysteine (M00021)
